Transport, peroxisome in Yarrowia lipolytica
Subsystem of Genome-scale model of Yarrowia lipolytica W29 (yhong075-sketch/iyali26_gem), a genome-scale metabolic model of Yarrowia lipolytica. It holds 49 reactions and 5 genes.

- stearate [cytoplasm] <=> stearate [peroxisome]. octadecanoate (n-C18:0) transport, no gene assigned.
- 4-hydroxy-2-oxoglutarate [cytoplasm] <=> 4-hydroxy-2-oxoglutarate [peroxisome]. 4-hydroxy-2-oxoglutarate transport, no gene assigned. MetaNetX MNXR95001.
- O-acetylcarnitine [peroxisome] => O-acetylcarnitine [cytoplasm]. acetylcarnitine transport, no gene assigned. Rhea 74319, 74320; MetaNetX MNXR95412.
- 2-oxoglutarate [cytoplasm] <=> 2-oxoglutarate [peroxisome]. AKG transporter, peroxisome, no gene assigned. Rhea 76231, 76232; MetaNetX MNXR95663.
- L-aspartate [cytoplasm] + L-glutamate [peroxisome] <=> L-glutamate [cytoplasm] + L-aspartate [peroxisome]. aspartate-glutamate transporter, no gene assigned. Rhea 76307, 76308; MetaNetX MNXR96083.
- (R)-carnitine [cytoplasm] => (R)-carnitine [peroxisome]. carnitine transport, no gene assigned. Rhea 34959, 34960; MetaNetX MNXR96906.
- (R)-carnitine [cytoplasm] + O-acetylcarnitine [peroxisome] => O-acetylcarnitine [cytoplasm] + (R)-carnitine [peroxisome]. carnitine-acetylcarnitine carrier, no gene assigned. Rhea 49912, 49913; MetaNetX MNXR190832.
- CO2 [cytoplasm] <=> CO2 [peroxisome]. CO2 transport, no gene assigned. Rhea 74891, 74892; MetaNetX MNXR96810.
- CoA [peroxisome] <=> CoA [cytoplasm]. coenzyme A transport, no gene assigned. MetaNetX MNXR96815.
- diphosphate [cytoplasm] <=> diphosphate [peroxisome]. diphosphate transport, no gene assigned. MetaNetX MNXR103112.
- decanoate [cytoplasm] <=> decanoate [peroxisome]. decanoate (n-C10:0) transport, cytoplasm-peroxisome, encoded by COBRAProtein873. MetaNetX MNXR97181.
- laurate [cytoplasm] <=> laurate [peroxisome]. laurate (n-C12:0) transport, cytoplasm-peroxisome, encoded by COBRAProtein873.
- myristate [cytoplasm] <=> myristate [peroxisome]. myristate (n-C14:0) transport, cytoplasm-peroxisome, encoded by COBRAProtein873.
- palmitate [cytoplasm] <=> palmitate [peroxisome]. palmitate (n-C16:0) transport, cytoplasm-peroxisome, encoded by COBRAProtein873.
- palmitoleate [cytoplasm] <=> palmitoleate [peroxisome]. palmitoleate (n-C16:1) transport, cytoplasm-peroxisome, encoded by COBRAProtein873.
- octanoate [cytoplasm] <=> octanoate [peroxisome]. octanoate (n-C8:0) transport, cytoplasm-peroxisome, encoded by COBRAProtein873. Rhea 29759, 29760; MetaNetX MNXR99126.
- glyoxylate [cytoplasm] <=> glyoxylate [peroxisome]. glyoxylate transport, no gene assigned. Rhea 29723, 29724; MetaNetX MNXR100306.
- erythro-4-hydroxy-L-glutamic acid [cytoplasm] <=> erythro-4-hydroxy-L-glutamic acid [peroxisome]. L-erythro-4-hydroxyglutamate transport, no gene assigned. MetaNetX MNXR97841.
- NMN [cytoplasm] <=> NMN [peroxisome]. NMN transport, no gene assigned.
- oxygen [cytoplasm] <=> oxygen [peroxisome]. O2 transport, no gene assigned. MetaNetX MNXR102090.
- TRX1-disulphide [cytoplasm] <=> TRX1-disulphide [peroxisome]. oxidized thioredoxin transport, no gene assigned. MetaNetX MNXR146577.
- TRX1 [cytoplasm] <=> TRX1 [peroxisome]. reduced thioredoxin transport, no gene assigned. MetaNetX MNXR104924.
- L-tyrosine [cytoplasm] <=> L-tyrosine [peroxisome]. tyrosine transport, no gene assigned. Rhea 68572, 68573; MetaNetX MNXR105002.
- H2O [cytoplasm] <=> H2O [peroxisome]. water diffusion, no gene assigned.
- H2O [cytoplasm] + ATP [cytoplasm] + lauroyl-CoA [cytoplasm] => phosphate [cytoplasm] + ADP [cytoplasm] + lauroyl-CoA [peroxisome]. fatty acyl-CoA transport via ABC system (C12:0), encoded by COBRAProtein889 and COBRAProtein888.
- H2O [cytoplasm] + ATP [cytoplasm] + myristoyl-CoA [cytoplasm] => phosphate [cytoplasm] + ADP [cytoplasm] + myristoyl-CoA [peroxisome]. fatty acyl-CoA transport via ABC system (C14:0), encoded by COBRAProtein889 and COBRAProtein888.
- H2O [cytoplasm] + ATP [cytoplasm] + palmitoyl-CoA [cytoplasm] => phosphate [cytoplasm] + ADP [cytoplasm] + palmitoyl-CoA [peroxisome]. fatty acyl-CoA transport via ABC system (C16:0), encoded by COBRAProtein889 and COBRAProtein888.
- H2O [cytoplasm] + ATP [cytoplasm] + palmitoleoyl-CoA [cytoplasm] => phosphate [cytoplasm] + ADP [cytoplasm] + palmitoleoyl-CoA [peroxisome]. fatty acyl-CoA transport via ABC system (C16:1), encoded by COBRAProtein889 and COBRAProtein888.
- Hexadecenoyl-CoA [cytoplasm] <=> palmitoleoyl-CoA [peroxisome]. Hexadecenoyl-CoA transport (EC 5.3.3.8), no gene assigned. MetaNetX MNXR135836.
- H2O [cytoplasm] + ATP [cytoplasm] + stearoyl-CoA [cytoplasm] => phosphate [cytoplasm] + ADP [cytoplasm] + stearoyl-CoA [peroxisome]. fatty acyl-CoA transport via ABC system (C18:0), encoded by COBRAProtein889 and COBRAProtein888.
- H2O [cytoplasm] + ATP [cytoplasm] + oleoyl-CoA [cytoplasm] => phosphate [cytoplasm] + ADP [cytoplasm] + oleoyl-CoA [peroxisome]. fatty acyl-CoA transport via ABC system (C18:1), encoded by COBRAProtein889 and COBRAProtein888.
- H2O [cytoplasm] + ATP [cytoplasm] + icosanoyl-CoA [cytoplasm] => H+_p+1 [cytoplasm] + phosphate [cytoplasm] + ADP [cytoplasm] + icosanoyl-CoA [peroxisome]. fatty acyl-CoA transport via ABC system (C20:0), encoded by COBRAProtein889 and COBRAProtein888.
- H+_p+1 [cytoplasm] <=> H+_p+1 [peroxisome]. H+ diffusion, no gene assigned. MetaNetX MNXR02.
- H+_p+1 [peroxisome] + ATP [cytoplasm] + ADP [peroxisome] => H+_p+1 [cytoplasm] + ADP [cytoplasm] + ATP [peroxisome]. ADP/ATP transporter (EC 2.7.4.6), encoded by COBRAProtein705. Rhea 34999, 35000; MetaNetX MNXR96123.
- Acetate [peroxisome] + H+_p+1 [cytoplasm] <=> acetate [cytoplasm]. Acetate transport, no gene assigned.
- H+_p+1 [peroxisome] + ATP [cytoplasm] + AMP [peroxisome] => H+_p+1 [cytoplasm] + AMP [cytoplasm] + ATP [peroxisome]. AMP/ATP transporter, encoded by COBRAProtein705.
- H2O [cytoplasm] + ATP [cytoplasm] + docosanoyl-CoA [cytoplasm] => phosphate [cytoplasm] + ADP [cytoplasm] + docosanoyl-CoA [peroxisome]. fatty acyl-CoA transport via ABC system (C22:0), encoded by COBRAProtein889 and COBRAProtein888.
- H2O [cytoplasm] + ATP [cytoplasm] + tetracosanoyl-CoA [cytoplasm] => phosphate [cytoplasm] + ADP [cytoplasm] + tetracosanoyl-CoA [peroxisome]. fatty acyl-CoA transport via ABC system (C24:0), encoded by COBRAProtein889 and COBRAProtein888.
- H2O [cytoplasm] + ATP [cytoplasm] + hexacosanoyl-CoA [cytoplasm] => phosphate [cytoplasm] + ADP [cytoplasm] + hexacosanoyl-CoA [peroxisome]. fatty acyl-CoA transport via ABC system (C26:0), encoded by COBRAProtein889 and COBRAProtein888.
- butyrate [cytoplasm] <=> butyrate [peroxisome]. butyrate (n-C4:0) transport, cytoplasm-peroxisome, encoded by COBRAProtein873. Rhea 45248, 45249; MetaNetX MNXR96352.
- hexanoate [cytoplasm] <=> hexanoate [peroxisome]. hexanoate (n-C6:0) transport, cytoplasm-peroxisome, encoded by COBRAProtein873 or COBRAProtein886. MetaNetX MNXR100750.
- oleate [cytoplasm] <=> oleate [peroxisome]. octadecenoate (n-C18:1) transport, cytoplasm-peroxisome, encoded by COBRAProtein873.
- H2O [cytoplasm] + ATP [cytoplasm] + linoleoyl-CoA [cytoplasm] => phosphate [cytoplasm] + ADP [cytoplasm] + linoleoyl-CoA [peroxisome]. fatty acyl-CoA transport via ABC system (C18:2), encoded by COBRAProtein889 and COBRAProtein888. MetaNetX MNXR190978.
- linoleate [cytoplasm] <=> linoleate [peroxisome]. octadecenoate (n-C18:1) transport, cytoplasm-peroxisome, encoded by COBRAProtein873.
- Glycolate [cytoplasm] <=> Glycolate [peroxisome]. Glycolate transport, no gene assigned. Rhea 29447, 29448; MetaNetX MNXR145094.
- hydrogen peroxide [cytoplasm] <=> Hydrogen peroxide [peroxisome]. Glycolate transport, no gene assigned. Rhea 74375, 74376; MetaNetX MNXR98640.
- citrate [cytoplasm] + isocitrate [peroxisome] <=> citrate [peroxisome] + isocitrate [cytoplasm]. citrate/isocitrate antiport, no gene assigned. KEGG R01324; MetaNetX MNXR96755.
- citrate [peroxisome] + (S)-malate [cytoplasm] <=> citrate [cytoplasm] + (S)-malate [peroxisome]. citrate/malate antiport, no gene assigned. Rhea 72483, 72484; MetaNetX MNXR96753.
- oxaloacetate [cytoplasm] + (S)-malate [peroxisome] <=> oxaloacetate [peroxisome] + (S)-malate [cytoplasm]. malate/oxaloacetate shuttle, no gene assigned. MetaNetX MNXR101346.

Genes: COBRAProtein705, COBRAProtein873, COBRAProtein889, COBRAProtein888, COBRAProtein886